Model Exported from COBRA Toolbox (hongzhonglu/yeast_GEM_multi_omics_analysis): Glycerophospholipid metabolism
Organism: Saccharomyces cerevisiae S288C
132 reactions and 23 genes.

reaction | equation | compartment | EC | gene rule | PMID
r_0491: glycerol-3-phosphate dehydrogenase (NAD) | dihydroxyacetone phosphate + H+ + NADH → glycerol 3-phosphate + NAD | cytoplasm | - | GPD1 [YDL022W] or GPD2 [YOL059W] | -
r_2324: acyl dhap reductase (16:0), ER membrane | H+ + NADPH + acylglycerone phosphate (16:0) → NADP(+) + 1-acyl-sn-glycerol 3-phosphate (16:0) | cytoplasm | - | AYR1 [YIL124W] | -
r_2325: acyl dhap reductase (16:1), ER membrane | H+ + NADPH + acylglycerone phosphate (16:1) → NADP(+) + 1-acyl-sn-glycerol 3-phosphate (16:1) | cytoplasm | - | AYR1 [YIL124W] | -
r_2326: acyl dhap reductase (18:0), ER membrane | H+ + NADPH + acylglycerone phosphate (18:0) → NADP(+) + 1-acyl-sn-glycerol 3-phosphate (18:0) | cytoplasm | - | AYR1 [YIL124W] | -
r_2327: acyl dhap reductase (18:1), ER membrane | H+ + NADPH + acylglycerone phosphate (18:1) → NADP(+) + 1-acyl-sn-glycerol 3-phosphate (18:1) | cytoplasm | - | AYR1 [YIL124W] | -
r_2328: acyl dhap reductase (16:0), lipid particle | H+ + acylglycerone phosphate (16:0) + NADPH → 1-acyl-sn-glycerol 3-phosphate (16:0) + NADP(+) | cytoplasm | - | AYR1 [YIL124W] | -
r_2329: acyl dhap reductase (16:1), lipid particle | H+ + acylglycerone phosphate (16:1) + NADPH → 1-acyl-sn-glycerol 3-phosphate (16:1) + NADP(+) | cytoplasm | - | AYR1 [YIL124W] | -
r_2330: acyl dhap reductase (18:0), lipid particle | H+ + acylglycerone phosphate (18:0) + NADPH → 1-acyl-sn-glycerol 3-phosphate (18:0) + NADP(+) | cytoplasm | - | AYR1 [YIL124W] | -
r_2331: acyl dhap reductase (18:1), lipid particle | H+ + acylglycerone phosphate (18:1) + NADPH → 1-acyl-sn-glycerol 3-phosphate (18:1) + NADP(+) | cytoplasm | - | AYR1 [YIL124W] | -
r_2432: CDP-diacylglycerol synthase (1-16:0, 2-16:1), ER membrane | H+ + phosphatidate (1-16:0, 2-16:1) + CTP ⇌ diphosphate + CDP-diacylglycerol (1-16:0, 2-16:1) | cytoplasm | - | CDS1 [YBR029C] | -
r_2446: PS synthase (1-16:0, 2-16:1), ER membrane | CDP-diacylglycerol (1-16:0, 2-16:1) + L-serine → 2 H+ + CMP + phosphatidyl-L-serine (1-16:0, 2-16:1) | cytoplasm | - | CHO1 [YER026C] | -
r_2433: CDP-diacylglycerol synthase (1-16:1, 2-16:1), ER membrane | H+ + phosphatidate (1-16:1, 2-16:1) + CTP ⇌ diphosphate + CDP-diacylglycerol (1-16:1, 2-16:1) | cytoplasm | - | CDS1 [YBR029C] | -
r_2447: PS synthase (1-16:1, 2-16:1), ER membrane | CDP-diacylglycerol (1-16:1, 2-16:1) + L-serine → 2 H+ + CMP + phosphatidyl-L-serine (1-16:1, 2-16:1) | cytoplasm | - | CHO1 [YER026C] | -
r_2434: CDP-diacylglycerol synthase (1-18:0, 2-16:1), ER membrane | H+ + phosphatidate (1-18:0, 2-16:1) + CTP ⇌ diphosphate + CDP-diacylglycerol (1-18:0, 2-16:1) | cytoplasm | - | CDS1 [YBR029C] | -
r_2448: PS synthase (1-18:0, 2-16:1), ER membrane | CDP-diacylglycerol (1-18:0, 2-16:1) + L-serine → 2 H+ + CMP + phosphatidyl-L-serine (1-18:0, 2-16:1) | cytoplasm | - | CHO1 [YER026C] | -
r_2435: CDP-diacylglycerol synthase (1-18:1, 2-16:1), ER membrane | H+ + phosphatidate (1-18:1, 2-16:1) + CTP ⇌ diphosphate + CDP-diacylglycerol (1-18:1, 2-16:1) | cytoplasm | - | CDS1 [YBR029C] | -
r_2436: CDP-diacylglycerol synthase (1-16:0, 2-18:1), ER membrane | H+ + phosphatidate (1-16:0, 2-18:1) + CTP ⇌ diphosphate + CDP-diacylglycerol (1-16:0, 2-18:1) | cytoplasm | - | CDS1 [YBR029C] | -
r_2450: PS synthase (1-16:0, 2-18:1), ER membrane | CDP-diacylglycerol (1-16:0, 2-18:1) + L-serine → 2 H+ + CMP + phosphatidyl-L-serine (1-16:0, 2-18:1) | cytoplasm | - | CHO1 [YER026C] | -
r_2437: CDP-diacylglycerol synthase (1-16:1, 2-18:1), ER membrane | H+ + phosphatidate (1-16:1, 2-18:1) + CTP ⇌ diphosphate + CDP-diacylglycerol (1-16:1, 2-18:1) | cytoplasm | - | CDS1 [YBR029C] | -
r_2438: CDP-diacylglycerol synthase (1-18:0, 2-18:1), ER membrane | H+ + phosphatidate (1-18:0, 2-18:1) + CTP ⇌ diphosphate + CDP-diacylglycerol (1-18:0, 2-18:1) | cytoplasm | - | CDS1 [YBR029C] | -
r_2439: CDP-diacylglycerol synthase (1-18:1, 2-18:1), ER membrane | H+ + phosphatidate (1-18:1, 2-18:1) + CTP ⇌ diphosphate + CDP-diacylglycerol (1-18:1, 2-18:1) | cytoplasm | - | CDS1 [YBR029C] | -
r_2440: CDP-diacylglycerol synthase (1-16:0, 2-16:1), mitochondrial membrane | phosphatidate (1-16:0, 2-16:1) + CTP + H+ ⇌ diphosphate + CDP-diacylglycerol (1-16:0, 2-16:1) | cytoplasm | - | CDS1 [YBR029C] | -
r_2549: CL synthase (1-16:0, 2-16:1, 3-16:1, 4-16:1), mitochondrial membrane | CDP-diacylglycerol (1-16:0, 2-16:1) + phosphatidylglycerol (1-16:1, 2-16:1) → 2 H+ + CMP + cardiolipin (1-16:0, 2-16:1, 3-16:1, 4-16:1) | cytoplasm | - | CRD1 [YDL142C] | -
r_2716: MLCL (1-16:0, 2-16:1, 4-16:1):PC (1-16:0, 2-16:1) acyltransferase, mitochondrial membrane | monolysocardiolipin (1-16:0, 2-16:1, 4-16:1) + phosphatidylcholine (1-16:0, 2-16:1) ⇌ cardiolipin (1-16:0, 2-16:1, 3-16:1, 4-16:1) + 1-acylglycerophosphocholine (16:0) | cytoplasm | - | TAZ1 [YPR140W] | -
r_2620: MLCL (2-16:1, 3-16:0, 4-16:1):PC (1-16:0, 2-16:1) acyltransferase, mitochondrial membrane | monolysocardiolipin (2-16:1, 3-16:0, 4-16:1) + phosphatidylcholine (1-16:0, 2-16:1) ⇌ cardiolipin (1-16:1, 2-16:1, 3-16:0, 4-16:1) + 1-acylglycerophosphocholine (16:0) | cytoplasm | - | TAZ1 [YPR140W] | -
r_2640: MLCL (2-16:1, 3-18:0, 4-16:1):PC (1-16:0, 2-18:1) acyltransferase, mitochondrial membrane | monolysocardiolipin (2-16:1, 3-18:0, 4-16:1) + phosphatidylcholine (1-16:0, 2-18:1) ⇌ cardiolipin (1-18:1, 2-16:1, 3-18:0, 4-16:1) + 1-acylglycerophosphocholine (16:0) | cytoplasm | - | TAZ1 [YPR140W] | -
r_2788: MLCL (1-16:0, 2-18:1, 4-18:1):PC (1-16:0, 2-16:1) acyltransferase, mitochondrial membrane | monolysocardiolipin (1-16:0, 2-18:1, 4-18:1) + phosphatidylcholine (1-16:0, 2-16:1) ⇌ cardiolipin (1-16:0, 2-18:1, 3-16:1, 4-18:1) + 1-acylglycerophosphocholine (16:0) | cytoplasm | - | TAZ1 [YPR140W] | -
r_2812: lysoPC acyltransferase (1-16:0, 2-16:1), mitochondrial membrane | 1-acylglycerophosphocholine (16:0) + palmitoleoyl-CoA(4-) → phosphatidylcholine (1-16:0, 2-16:1) + CoA | cytoplasm | - | - | -
r_2813: lysoPC acyltransferase (1-16:0, 2-18:1), mitochondrial membrane | 1-acylglycerophosphocholine (16:0) + oleoyl-CoA → phosphatidylcholine (1-16:0, 2-18:1) + CoA | cytoplasm | - | - | -
r_2551: CL synthase (1-16:0, 2-16:1, 3-18:1, 4-16:1), mitochondrial membrane | CDP-diacylglycerol (1-16:0, 2-16:1) + phosphatidylglycerol (1-18:1, 2-16:1) → 2 H+ + CMP + cardiolipin (1-16:0, 2-16:1, 3-18:1, 4-16:1) | cytoplasm | - | CRD1 [YDL142C] | -
r_2441: CDP-diacylglycerol synthase (1-16:1, 2-16:1), mitochondrial membrane | CTP + H+ + phosphatidate (1-16:1, 2-16:1) ⇌ diphosphate + CDP-diacylglycerol (1-16:1, 2-16:1) | cytoplasm | - | CDS1 [YBR029C] | -
r_2537: phosphatidylglycerolphosphate synthase (1-16:1, 2-16:1), mitochondrial membrane | CDP-diacylglycerol (1-16:1, 2-16:1) + glycerol 3-phosphate → CMP + 3-(3-sn-phosphatidyl)-sn-glycerol 1-phosphate (1-16:1, 2-16:1) | cytoplasm | - | PGS1 [YCL004W] | -
r_2543: PGP phosphatase (1-16:1, 2-16:1), mitochondrial membrane | 3-(3-sn-phosphatidyl)-sn-glycerol 1-phosphate (1-16:1, 2-16:1) + H2O → 2 H+ + phosphate + phosphatidylglycerol (1-16:1, 2-16:1) | cytoplasm | - | GEP4 [YHR100C] | -
r_2442: CDP-diacylglycerol synthase (1-18:0, 2-16:1), mitochondrial membrane | CTP + H+ + phosphatidate (1-18:0, 2-16:1) ⇌ diphosphate + CDP-diacylglycerol (1-18:0, 2-16:1) | cytoplasm | - | CDS1 [YBR029C] | -
r_2443: CDP-diacylglycerol synthase (1-18:1, 2-16:1), mitochondrial membrane | CTP + H+ + phosphatidate (1-18:1, 2-16:1) ⇌ diphosphate + CDP-diacylglycerol (1-18:1, 2-16:1) | cytoplasm | - | CDS1 [YBR029C] | -
r_2444: CDP-diacylglycerol synthase (1-16:0, 2-18:1), mitochondrial membrane | CTP + H+ + phosphatidate (1-16:0, 2-18:1) ⇌ diphosphate + CDP-diacylglycerol (1-16:0, 2-18:1) | cytoplasm | - | CDS1 [YBR029C] | -
r_2577: CL synthase (1-16:0, 2-18:1, 3-16:1, 4-18:1), mitochondrial membrane | CDP-diacylglycerol (1-16:0, 2-18:1) + phosphatidylglycerol (1-16:1, 2-18:1) → 2 H+ + CMP + cardiolipin (1-16:0, 2-18:1, 3-16:1, 4-18:1) | cytoplasm | - | CRD1 [YDL142C] | -
r_2445: CDP-diacylglycerol synthase (1-16:1, 2-18:1), mitochondrial membrane | CTP + H+ + phosphatidate (1-16:1, 2-18:1) ⇌ diphosphate + CDP-diacylglycerol (1-16:1, 2-18:1) | cytoplasm | - | CDS1 [YBR029C] | -
r_2582: CL synthase (1-16:1, 2-18:1, 3-16:0, 4-18:1), mitochondrial membrane | CDP-diacylglycerol (1-16:1, 2-18:1) + phosphatidylglycerol (1-16:0, 2-18:1) → 2 H+ + CMP + cardiolipin (1-16:1, 2-18:1, 3-16:0, 4-18:1) | cytoplasm | - | CRD1 [YDL142C] | -
r_2462: lysoPI acyltransferase (1-18:0, 2-16:1), ER membrane | stearoyl-CoA + sn-2-acyl-1-lysophosphatidylinositol (16:1) ⇌ CoA + 1-phosphatidyl-1D-myo-inositol (1-18:0, 2-16:1) | cytoplasm | - | CST26 [YBR042C] | -
r_2463: lysoPI acyltransferase (1-18:0, 2-18:1), ER membrane | stearoyl-CoA + sn-2-acyl-1-lysophosphatidylinositol (18:1) ⇌ CoA + 1-phosphatidyl-1D-myo-inositol (1-18:0, 2-18:1) | cytoplasm | - | CST26 [YBR042C] | -
r_2464: PS decarboxylase (1-16:0, 2-16:1), mitochondrial membrane | phosphatidyl-L-serine (1-16:0, 2-16:1) → CO2 + phosphatidylethanolamine (1-16:0, 2-16:1) | cytoplasm | - | PSD1 [YNL169C] | -
r_2465: PS decarboxylase (1-16:1, 2-16:1), mitochondrial membrane | phosphatidyl-L-serine (1-16:1, 2-16:1) → CO2 + phosphatidylethanolamine (1-16:1, 2-16:1) | cytoplasm | - | PSD1 [YNL169C] | -
r_2466: PS decarboxylase (1-18:0, 2-16:1), mitochondrial membrane | phosphatidyl-L-serine (1-18:0, 2-16:1) → CO2 + phosphatidylethanolamine (1-18:0, 2-16:1) | cytoplasm | - | PSD1 [YNL169C] | -
r_2467: PS decarboxylase (1-18:1, 2-16:1), mitochondrial membrane | phosphatidyl-L-serine (1-18:1, 2-16:1) → CO2 + phosphatidylethanolamine (1-18:1, 2-16:1) | cytoplasm | - | PSD1 [YNL169C] | -
r_2468: PS decarboxylase (1-16:0, 2-18:1), mitochondrial membrane | phosphatidyl-L-serine (1-16:0, 2-18:1) → CO2 + phosphatidylethanolamine (1-16:0, 2-18:1) | cytoplasm | - | PSD1 [YNL169C] | -
r_2469: PS decarboxylase (1-16:1, 2-18:1), mitochondrial membrane | phosphatidyl-L-serine (1-16:1, 2-18:1) → CO2 + phosphatidylethanolamine (1-16:1, 2-18:1) | cytoplasm | - | PSD1 [YNL169C] | -
r_2470: PS decarboxylase (1-18:0, 2-18:1), mitochondrial membrane | phosphatidyl-L-serine (1-18:0, 2-18:1) → CO2 + phosphatidylethanolamine (1-18:0, 2-18:1) | cytoplasm | - | PSD1 [YNL169C] | -
r_2471: PS decarboxylase (1-18:1, 2-18:1), mitochondrial membrane | phosphatidyl-L-serine (1-18:1, 2-18:1) → CO2 + phosphatidylethanolamine (1-18:1, 2-18:1) | cytoplasm | - | PSD1 [YNL169C] | -
r_2472: PS decarboxylase (1-16:0, 2-16:1), Golgi membrane | phosphatidyl-L-serine (1-16:0, 2-16:1) → CO2 + phosphatidylethanolamine (1-16:0, 2-16:1) | cytoplasm | - | PSD2 [YGR170W] | -
r_2473: PS decarboxylase (1-16:1, 2-16:1), Golgi membrane | phosphatidyl-L-serine (1-16:1, 2-16:1) → CO2 + phosphatidylethanolamine (1-16:1, 2-16:1) | cytoplasm | - | PSD2 [YGR170W] | -
r_2474: PS decarboxylase (1-18:0, 2-16:1), Golgi membrane | phosphatidyl-L-serine (1-18:0, 2-16:1) → CO2 + phosphatidylethanolamine (1-18:0, 2-16:1) | cytoplasm | - | PSD2 [YGR170W] | -
r_2475: PS decarboxylase (1-18:1, 2-16:1), Golgi membrane | phosphatidyl-L-serine (1-18:1, 2-16:1) → CO2 + phosphatidylethanolamine (1-18:1, 2-16:1) | cytoplasm | - | PSD2 [YGR170W] | -
r_2476: PS decarboxylase (1-16:0, 2-18:1), Golgi membrane | phosphatidyl-L-serine (1-16:0, 2-18:1) → CO2 + phosphatidylethanolamine (1-16:0, 2-18:1) | cytoplasm | - | PSD2 [YGR170W] | -
r_2477: PS decarboxylase (1-16:1, 2-18:1), Golgi membrane | phosphatidyl-L-serine (1-16:1, 2-18:1) → CO2 + phosphatidylethanolamine (1-16:1, 2-18:1) | cytoplasm | - | PSD2 [YGR170W] | -
r_2478: PS decarboxylase (1-18:0, 2-18:1), Golgi membrane | phosphatidyl-L-serine (1-18:0, 2-18:1) → CO2 + phosphatidylethanolamine (1-18:0, 2-18:1) | cytoplasm | - | PSD2 [YGR170W] | -
r_2479: PS decarboxylase (1-18:1, 2-18:1), Golgi membrane | phosphatidyl-L-serine (1-18:1, 2-18:1) → CO2 + phosphatidylethanolamine (1-18:1, 2-18:1) | cytoplasm | - | PSD2 [YGR170W] | -
r_2480: PS decarboxylase (1-16:0, 2-16:1), vacuolar membrane | phosphatidyl-L-serine (1-16:0, 2-16:1) → CO2 + phosphatidylethanolamine (1-16:0, 2-16:1) | cytoplasm | - | PSD2 [YGR170W] | -
r_2481: PS decarboxylase (1-16:1, 2-16:1), vacuolar membrane | phosphatidyl-L-serine (1-16:1, 2-16:1) → CO2 + phosphatidylethanolamine (1-16:1, 2-16:1) | cytoplasm | - | PSD2 [YGR170W] | -
r_2482: PS decarboxylase (1-18:0, 2-16:1), vacuolar membrane | phosphatidyl-L-serine (1-18:0, 2-16:1) → CO2 + phosphatidylethanolamine (1-18:0, 2-16:1) | cytoplasm | - | PSD2 [YGR170W] | -
r_2483: PS decarboxylase (1-18:1, 2-16:1), vacuolar membrane | phosphatidyl-L-serine (1-18:1, 2-16:1) → CO2 + phosphatidylethanolamine (1-18:1, 2-16:1) | cytoplasm | - | PSD2 [YGR170W] | -
r_2484: PS decarboxylase (1-16:0, 2-18:1), vacuolar membrane | phosphatidyl-L-serine (1-16:0, 2-18:1) → CO2 + phosphatidylethanolamine (1-16:0, 2-18:1) | cytoplasm | - | PSD2 [YGR170W] | -
r_2485: PS decarboxylase (1-16:1, 2-18:1), vacuolar membrane | phosphatidyl-L-serine (1-16:1, 2-18:1) → CO2 + phosphatidylethanolamine (1-16:1, 2-18:1) | cytoplasm | - | PSD2 [YGR170W] | -
r_2486: PS decarboxylase (1-18:0, 2-18:1), vacuolar membrane | phosphatidyl-L-serine (1-18:0, 2-18:1) → CO2 + phosphatidylethanolamine (1-18:0, 2-18:1) | cytoplasm | - | PSD2 [YGR170W] | -
r_2487: PS decarboxylase (1-18:1, 2-18:1), vacuolar membrane | phosphatidyl-L-serine (1-18:1, 2-18:1) → CO2 + phosphatidylethanolamine (1-18:1, 2-18:1) | cytoplasm | - | PSD2 [YGR170W] | -
r_2488: PE methyltransferase (1-16:0, 2-16:1), ER membrane | phosphatidylethanolamine (1-16:0, 2-16:1) + S-adenosyl-L-methionine → H+ + S-adenosyl-L-homocysteine + phosphatidyl-N-methylethanolamine (1-16:0, 2-16:1) | cytoplasm | - | CHO2 [YGR157W] or OPI3 [YJR073C] | -
r_2496: phosphatidyl-N-methylethanolamine methyltransferase (1-16:0, 2-16:1), ER membrane | S-adenosyl-L-methionine + phosphatidyl-N-methylethanolamine (1-16:0, 2-16:1) → H+ + S-adenosyl-L-homocysteine + phosphatidyl-N,N-dimethylethanolamine (1-16:0, 2-16:1) | cytoplasm | - | OPI3 [YJR073C] | -
r_2504: phosphatidyl-N,N-dimethylethanolamine methyltransferase (1-16:0, 2-16:1), ER membrane | S-adenosyl-L-methionine + phosphatidyl-N,N-dimethylethanolamine (1-16:0, 2-16:1) → H+ + S-adenosyl-L-homocysteine + phosphatidylcholine (1-16:0, 2-16:1) | cytoplasm | - | OPI3 [YJR073C] | -
r_2489: PE methyltransferase (1-16:1, 2-16:1), ER membrane | S-adenosyl-L-methionine + phosphatidylethanolamine (1-16:1, 2-16:1) → H+ + S-adenosyl-L-homocysteine + phosphatidyl-N-methylethanolamine (1-16:1, 2-16:1) | cytoplasm | - | CHO2 [YGR157W] or OPI3 [YJR073C] | -
r_2490: PE methyltransferase (1-18:0, 2-16:1), ER membrane | S-adenosyl-L-methionine + phosphatidylethanolamine (1-18:0, 2-16:1) → H+ + S-adenosyl-L-homocysteine + phosphatidyl-N-methylethanolamine (1-18:0, 2-16:1) | cytoplasm | - | CHO2 [YGR157W] or OPI3 [YJR073C] | -
r_2498: phosphatidyl-N-methylethanolamine methyltransferase (1-18:0, 2-16:1), ER membrane | S-adenosyl-L-methionine + phosphatidyl-N-methylethanolamine (1-18:0, 2-16:1) → H+ + S-adenosyl-L-homocysteine + phosphatidyl-N,N-dimethylethanolamine (1-18:0, 2-16:1) | cytoplasm | - | OPI3 [YJR073C] | -
r_2506: phosphatidyl-N,N-dimethylethanolamine methyltransferase (1-18:0, 2-16:1), ER membrane | S-adenosyl-L-methionine + phosphatidyl-N,N-dimethylethanolamine (1-18:0, 2-16:1) → H+ + S-adenosyl-L-homocysteine + phosphatidylcholine (1-18:0, 2-16:1) | cytoplasm | - | OPI3 [YJR073C] | -
r_2491: PE methyltransferase (1-18:1, 2-16:1), ER membrane | S-adenosyl-L-methionine + phosphatidylethanolamine (1-18:1, 2-16:1) → H+ + S-adenosyl-L-homocysteine + phosphatidyl-N-methylethanolamine (1-18:1, 2-16:1) | cytoplasm | - | CHO2 [YGR157W] or OPI3 [YJR073C] | -
r_2492: PE methyltransferase (1-16:0, 2-18:1), ER membrane | S-adenosyl-L-methionine + phosphatidylethanolamine (1-16:0, 2-18:1) → H+ + S-adenosyl-L-homocysteine + phosphatidyl-N-methylethanolamine (1-16:0, 2-18:1) | cytoplasm | - | CHO2 [YGR157W] or OPI3 [YJR073C] | -
r_2500: phosphatidyl-N-methylethanolamine methyltransferase (1-16:0, 2-18:1), ER membrane | S-adenosyl-L-methionine + phosphatidyl-N-methylethanolamine (1-16:0, 2-18:1) → H+ + S-adenosyl-L-homocysteine + phosphatidyl-N,N-dimethylethanolamine (1-16:0, 2-18:1) | cytoplasm | - | OPI3 [YJR073C] | -
r_2508: phosphatidyl-N,N-dimethylethanolamine methyltransferase (1-16:0, 2-18:1), ER membrane | S-adenosyl-L-methionine + phosphatidyl-N,N-dimethylethanolamine (1-16:0, 2-18:1) → H+ + S-adenosyl-L-homocysteine + phosphatidylcholine (1-16:0, 2-18:1) | cytoplasm | - | OPI3 [YJR073C] | -
r_2493: PE methyltransferase (1-16:1, 2-18:1), ER membrane | S-adenosyl-L-methionine + phosphatidylethanolamine (1-16:1, 2-18:1) → H+ + S-adenosyl-L-homocysteine + phosphatidyl-N-methylethanolamine (1-16:1, 2-18:1) | cytoplasm | - | CHO2 [YGR157W] or OPI3 [YJR073C] | -
r_2501: phosphatidyl-N-methylethanolamine methyltransferase (1-16:1, 2-18:1), ER membrane | S-adenosyl-L-methionine + phosphatidyl-N-methylethanolamine (1-16:1, 2-18:1) → H+ + S-adenosyl-L-homocysteine + phosphatidyl-N,N-dimethylethanolamine (1-16:1, 2-18:1) | cytoplasm | - | OPI3 [YJR073C] | -
r_2509: phosphatidyl-N,N-dimethylethanolamine methyltransferase (1-16:1, 2-18:1), ER membrane | S-adenosyl-L-methionine + phosphatidyl-N,N-dimethylethanolamine (1-16:1, 2-18:1) → H+ + S-adenosyl-L-homocysteine + phosphatidylcholine (1-16:1, 2-18:1) | cytoplasm | - | OPI3 [YJR073C] | -
r_2494: PE methyltransferase (1-18:0, 2-18:1), ER membrane | S-adenosyl-L-methionine + phosphatidylethanolamine (1-18:0, 2-18:1) → H+ + S-adenosyl-L-homocysteine + phosphatidyl-N-methylethanolamine (1-18:0, 2-18:1) | cytoplasm | - | CHO2 [YGR157W] or OPI3 [YJR073C] | -
r_2495: PE methyltransferase (1-18:1, 2-18:1), ER membrane | S-adenosyl-L-methionine + phosphatidylethanolamine (1-18:1, 2-18:1) → H+ + S-adenosyl-L-homocysteine + phosphatidyl-N-methylethanolamine (1-18:1, 2-18:1) | cytoplasm | - | CHO2 [YGR157W] or OPI3 [YJR073C] | -
r_2528: cholinephosphotransferase (1-16:0, 2-16:1), ER membrane | diglyceride (1-16:0, 2-16:1) + CDP-choline → H+ + CMP + phosphatidylcholine (1-16:0, 2-16:1) | cytoplasm | - | EPT1 [YHR123W] or CPT1 [YNL130C] | -
r_2529: cholinephosphotransferase (1-16:1, 2-16:1), ER membrane | diglyceride (1-16:1, 2-16:1) + CDP-choline → H+ + CMP + phosphatidylcholine (1-16:1, 2-16:1) | cytoplasm | - | EPT1 [YHR123W] or CPT1 [YNL130C] | -
r_2530: cholinephosphotransferase (1-18:0, 2-16:1), ER membrane | diglyceride (1-18:0, 2-16:1) + CDP-choline → H+ + CMP + phosphatidylcholine (1-18:0, 2-16:1) | cytoplasm | - | EPT1 [YHR123W] or CPT1 [YNL130C] | -
r_2531: cholinephosphotransferase (1-18:1, 2-16:1), ER membrane | diglyceride (1-18:1, 2-16:1) + CDP-choline → H+ + CMP + phosphatidylcholine (1-18:1, 2-16:1) | cytoplasm | - | EPT1 [YHR123W] or CPT1 [YNL130C] | -
r_2532: cholinephosphotransferase (1-16:0, 2-18:1), ER membrane | diglyceride (1-16:0, 2-18:1) + CDP-choline → H+ + CMP + phosphatidylcholine (1-16:0, 2-18:1) | cytoplasm | - | EPT1 [YHR123W] or CPT1 [YNL130C] | -
r_2533: cholinephosphotransferase (1-16:1, 2-18:1), ER membrane | diglyceride (1-16:1, 2-18:1) + CDP-choline → H+ + CMP + phosphatidylcholine (1-16:1, 2-18:1) | cytoplasm | - | EPT1 [YHR123W] or CPT1 [YNL130C] | -
r_2534: cholinephosphotransferase (1-18:0, 2-18:1), ER membrane | diglyceride (1-18:0, 2-18:1) + CDP-choline → H+ + CMP + phosphatidylcholine (1-18:0, 2-18:1) | cytoplasm | - | EPT1 [YHR123W] or CPT1 [YNL130C] | -
r_2535: cholinephosphotransferase (1-18:1, 2-18:1), ER membrane | diglyceride (1-18:1, 2-18:1) + CDP-choline → H+ + CMP + phosphatidylcholine (1-18:1, 2-18:1) | cytoplasm | - | EPT1 [YHR123W] or CPT1 [YNL130C] | -
r_2586: CL (1-16:0, 2-16:1, 3-18:0, 4-16:1) phospholipase (1-position), mitochondrial membrane | H2O + cardiolipin (1-16:0, 2-16:1, 3-18:0, 4-16:1) → H+ + palmitate + monolysocardiolipin (2-16:1, 3-18:0, 4-16:1) | cytoplasm | - | CLD1 [YGR110W] | -
r_2592: CL (1-18:0, 2-16:1, 3-18:0, 4-16:1) phospholipase (1-position), mitochondrial membrane | H2O + cardiolipin (1-18:0, 2-16:1, 3-18:0, 4-16:1) → H+ + monolysocardiolipin (2-16:1, 3-18:0, 4-16:1) + stearate | cytoplasm | - | CLD1 [YGR110W] | -
r_2597: CL (1-16:0, 2-18:1, 3-16:1, 4-16:1) phospholipase (1-position), mitochondrial membrane | H2O + cardiolipin (1-16:0, 2-18:1, 3-16:1, 4-16:1) → H+ + palmitate + monolysocardiolipin (2-18:1, 3-16:1, 4-16:1) | cytoplasm | - | CLD1 [YGR110W] | -
r_2609: CL (1-18:0, 2-16:1, 3-18:0, 4-16:1) phospholipase (3-position), mitochondrial membrane | H2O + cardiolipin (1-18:0, 2-16:1, 3-18:0, 4-16:1) → H+ + stearate + monolysocardiolipin (1-18:0, 2-16:1, 4-16:1) | cytoplasm | - | CLD1 [YGR110W] | -
r_2611: CL (1-18:1, 2-16:1, 3-16:0, 4-16:1) phospholipase (3-position), mitochondrial membrane | H2O + cardiolipin (1-18:1, 2-16:1, 3-16:0, 4-16:1) → H+ + palmitate + monolysocardiolipin (1-18:1, 2-16:1, 4-16:1) | cytoplasm | - | CLD1 [YGR110W] | -
r_2767: MLCL (1-18:1, 2-16:1, 4-16:1):PC (1-18:1, 2-16:1) acyltransferase, mitochondrial membrane | monolysocardiolipin (1-18:1, 2-16:1, 4-16:1) + phosphatidylcholine (1-18:1, 2-16:1) ⇌ cardiolipin (1-18:1, 2-16:1, 3-16:1, 4-16:1) + 1-acylglycerophosphocholine (18:1) | cytoplasm | - | TAZ1 [YPR140W] | -
r_2631: MLCL (2-16:1, 3-16:1, 4-16:1):PC (1-18:1, 2-16:1) acyltransferase, mitochondrial membrane | monolysocardiolipin (2-16:1, 3-16:1, 4-16:1) + phosphatidylcholine (1-18:1, 2-16:1) ⇌ cardiolipin (1-16:1, 2-16:1, 3-16:1, 4-16:1) + 1-acylglycerophosphocholine (18:1) | cytoplasm | - | TAZ1 [YPR140W] | -
r_2795: MLCL (1-16:0, 2-18:1, 4-18:1):PC (1-18:1, 2-18:1) acyltransferase, mitochondrial membrane | monolysocardiolipin (1-16:0, 2-18:1, 4-18:1) + phosphatidylcholine (1-18:1, 2-18:1) ⇌ 1-acylglycerophosphocholine (18:1) + cardiolipin (1-16:0, 2-18:1, 3-18:1, 4-18:1) | cytoplasm | - | TAZ1 [YPR140W] | -
r_2818: lysoPC acyltransferase (1-18:1, 2-16:1), mitochondrial membrane | 1-acylglycerophosphocholine (18:1) + palmitoleoyl-CoA(4-) → phosphatidylcholine (1-18:1, 2-16:1) + CoA | cytoplasm | - | - | -
r_2819: lysoPC acyltransferase (1-18:1, 2-18:1), mitochondrial membrane | 1-acylglycerophosphocholine (18:1) + oleoyl-CoA → phosphatidylcholine (1-18:1, 2-18:1) + CoA | cytoplasm | - | - | -
r_2814: lysoPC acyltransferase (1-16:1, 2-16:1), mitochondrial membrane | 1-acylglycerophosphocholine (16:1) + palmitoleoyl-CoA(4-) → phosphatidylcholine (1-16:1, 2-16:1) + CoA | cytoplasm | - | - | -
r_2815: lysoPC acyltransferase (1-16:1, 2-18:1), mitochondrial membrane | 1-acylglycerophosphocholine (16:1) + oleoyl-CoA → phosphatidylcholine (1-16:1, 2-18:1) + CoA | cytoplasm | - | - | -
r_2816: lysoPC acyltransferase (1-18:0, 2-16:1), mitochondrial membrane | 1-acylglycerophosphocholine (18:0) + palmitoleoyl-CoA(4-) → phosphatidylcholine (1-18:0, 2-16:1) + CoA | cytoplasm | - | - | -
r_2817: lysoPC acyltransferase (1-18:0, 2-18:1), mitochondrial membrane | 1-acylglycerophosphocholine (18:0) + oleoyl-CoA → phosphatidylcholine (1-18:0, 2-18:1) + CoA | cytoplasm | - | - | -
r_3033: LPC phospholipase B (18:1), ER membrane | H2O + 1-acylglycerophosphocholine (18:1) → H+ + oleate + sn-glycero-3-phosphocholine | cytoplasm | - | NTE1 [YML059C] | -
r_3058: PS phospholipase B (1-16:0, 2-16:1), cell envelope | H2O + phosphatidyl-L-serine (1-16:0, 2-16:1) → H+ + palmitoleate + 1-acylglycerophosphoserine (16:0) | cytoplasm | - | PLB2 [YMR006C] or PLB3 [YOL011W] | -
r_3066: LPS phospholipase B (16:0), cell envelope | H2O + 1-acylglycerophosphoserine (16:0) → H+ + palmitate + sn-glycero-3-phosphoserine | cytoplasm | - | PLB2 [YMR006C] or PLB3 [YOL011W] | -
r_3059: PS phospholipase B (1-16:1, 2-16:1), cell envelope | H2O + phosphatidyl-L-serine (1-16:1, 2-16:1) → H+ + palmitoleate + 1-acylglycerophosphoserine (16:1) | cytoplasm | - | PLB2 [YMR006C] or PLB3 [YOL011W] | -
r_3067: LPS phospholipase B (16:1), cell envelope | H2O + 1-acylglycerophosphoserine (16:1) → H+ + palmitoleate + sn-glycero-3-phosphoserine | cytoplasm | - | PLB2 [YMR006C] or PLB3 [YOL011W] | -
r_3060: PS phospholipase B (1-18:0, 2-16:1), cell envelope | H2O + phosphatidyl-L-serine (1-18:0, 2-16:1) → H+ + palmitoleate + 1-acylglycerophosphoserine (18:0) | cytoplasm | - | PLB2 [YMR006C] or PLB3 [YOL011W] | -
r_3068: LPS phospholipase B (18:0), cell envelope | H2O + 1-acylglycerophosphoserine (18:0) → H+ + stearate + sn-glycero-3-phosphoserine | cytoplasm | - | PLB2 [YMR006C] or PLB3 [YOL011W] | -
r_3061: PS phospholipase B (1-18:1, 2-16:1), cell envelope | H2O + phosphatidyl-L-serine (1-18:1, 2-16:1) → H+ + palmitoleate + 1-acylglycerophosphoserine (18:1) | cytoplasm | - | PLB2 [YMR006C] or PLB3 [YOL011W] | -
r_3069: LPS phospholipase B (18:1), cell envelope | H2O + 1-acylglycerophosphoserine (18:1) → H+ + oleate + sn-glycero-3-phosphoserine | cytoplasm | - | PLB2 [YMR006C] or PLB3 [YOL011W] | -
r_3062: PS phospholipase B (1-16:0, 2-18:1), cell envelope | H2O + phosphatidyl-L-serine (1-16:0, 2-18:1) → H+ + oleate + 1-acylglycerophosphoserine (16:0) | cytoplasm | - | PLB2 [YMR006C] or PLB3 [YOL011W] | -
r_3063: PS phospholipase B (1-16:1, 2-18:1), cell envelope | H2O + phosphatidyl-L-serine (1-16:1, 2-18:1) → H+ + oleate + 1-acylglycerophosphoserine (16:1) | cytoplasm | - | PLB2 [YMR006C] or PLB3 [YOL011W] | -
r_3064: PS phospholipase B (1-18:0, 2-18:1), cell envelope | H2O + phosphatidyl-L-serine (1-18:0, 2-18:1) → H+ + oleate + 1-acylglycerophosphoserine (18:0) | cytoplasm | - | PLB2 [YMR006C] or PLB3 [YOL011W] | -
r_3065: PS phospholipase B (1-18:1, 2-18:1), cell envelope | H2O + phosphatidyl-L-serine (1-18:1, 2-18:1) → H+ + oleate + 1-acylglycerophosphoserine (18:1) | cytoplasm | - | PLB2 [YMR006C] or PLB3 [YOL011W] | -
r_3070: PI phospholipase B (1-16:0, 2-16:1), cell envelope | 1-phosphatidyl-1D-myo-inositol (1-16:0, 2-16:1) + H2O → H+ + palmitoleate + 1-acylglycerophosphoinositol (16:0) | cytoplasm | - | PLB3 [YOL011W] | -
r_3078: LPI phospholipase B (16:0), cell envelope | H2O + 1-acylglycerophosphoinositol (16:0) → 2 H+ + palmitate + 1-(sn-glycero-3-phospho)-1D-myo-inositol | cytoplasm | - | PLB3 [YOL011W] | -
r_3071: PI phospholipase B (1-16:1, 2-16:1), cell envelope | 1-phosphatidyl-1D-myo-inositol (1-16:1, 2-16:1) + H2O → H+ + palmitoleate + 1-acylglycerophosphoinositol (16:1) | cytoplasm | - | PLB3 [YOL011W] | -
r_3079: LPI phospholipase B (16:1), cell envelope | H2O + 1-acylglycerophosphoinositol (16:1) → 2 H+ + palmitoleate + 1-(sn-glycero-3-phospho)-1D-myo-inositol | cytoplasm | - | PLB3 [YOL011W] | -
r_3072: PI phospholipase B (1-18:0, 2-16:1), cell envelope | 1-phosphatidyl-1D-myo-inositol (1-18:0, 2-16:1) + H2O → H+ + palmitoleate + 1-acylglycerophosphoinositol (18:0) | cytoplasm | - | PLB3 [YOL011W] | -
r_3080: LPI phospholipase B (18:0), cell envelope | H2O + 1-acylglycerophosphoinositol (18:0) → 2 H+ + stearate + 1-(sn-glycero-3-phospho)-1D-myo-inositol | cytoplasm | - | PLB3 [YOL011W] | -
r_3073: PI phospholipase B (1-18:1, 2-16:1), cell envelope | 1-phosphatidyl-1D-myo-inositol (1-18:1, 2-16:1) + H2O → H+ + palmitoleate + 1-acylglycerophosphoinositol (18:1) | cytoplasm | - | PLB3 [YOL011W] | -
r_3081: LPI phospholipase B (18:1), cell envelope | H2O + 1-acylglycerophosphoinositol (18:1) → 2 H+ + oleate + 1-(sn-glycero-3-phospho)-1D-myo-inositol | cytoplasm | - | PLB3 [YOL011W] | -
r_3074: PI phospholipase B (1-16:0, 2-18:1), cell envelope | 1-phosphatidyl-1D-myo-inositol (1-16:0, 2-18:1) + H2O → H+ + oleate + 1-acylglycerophosphoinositol (16:0) | cytoplasm | - | PLB3 [YOL011W] | -
r_3075: PI phospholipase B (1-16:1, 2-18:1), cell envelope | 1-phosphatidyl-1D-myo-inositol (1-16:1, 2-18:1) + H2O → H+ + oleate + 1-acylglycerophosphoinositol (16:1) | cytoplasm | - | PLB3 [YOL011W] | -
r_3076: PI phospholipase B (1-18:0, 2-18:1), cell envelope | 1-phosphatidyl-1D-myo-inositol (1-18:0, 2-18:1) + H2O → H+ + oleate + 1-acylglycerophosphoinositol (18:0) | cytoplasm | - | PLB3 [YOL011W] | -
r_3077: PI phospholipase B (1-18:1, 2-18:1), cell envelope | 1-phosphatidyl-1D-myo-inositol (1-18:1, 2-18:1) + H2O → H+ + oleate + 1-acylglycerophosphoinositol (18:1) | cytoplasm | - | PLB3 [YOL011W] | -
r_3098: PG phospholipase C (1-16:0, 2-16:1), mitochondrial membrane | H2O + phosphatidylglycerol (1-16:0, 2-16:1) → 2 H+ + glycerol 3-phosphate + diglyceride (1-16:0, 2-16:1) | cytoplasm | - | PGC1 [YPL206C] | -
r_3109: PC phospholipase D (1-16:1, 2-18:1), cell envelope | H+ + H2O + phosphatidylcholine (1-16:1, 2-18:1) → choline + phosphatidate (1-16:1, 2-18:1) | cytoplasm | - | SPO14 [YKR031C] | -
r_3111: PC phospholipase D (1-18:1, 2-18:1), cell envelope | H+ + H2O + phosphatidylcholine (1-18:1, 2-18:1) → choline + phosphatidate (1-18:1, 2-18:1) | cytoplasm | - | SPO14 [YKR031C] | -
r_4309: Putative esterase YMR210W (EC 3.1.1.-) | H2O + 1-oleoyl-sn-glycerol → glycerol + H+ + oleate | cytoplasm | - | MGL2 [YMR210W] | -

Genes: GPD1, GPD2, AYR1, CDS1, CHO1, CST26, PSD1, PSD2, CHO2, OPI3, EPT1, CPT1, PGS1, GEP4, CRD1, CLD1, TAZ1, NTE1, PLB2, PLB3, PGC1, SPO14, MGL2